Lu2021-Genome scale metabolic models for yeast species of clade Pichiaceae (rpazuki/Organisms-Of-Interest): Glutathione metabolism
Organism: an organism or community that the file does not name
19 reactions and 16 genes.

1. gamma-glutamylcysteine synthetase (r_0460), EC 6.3.2.2
   ATP + L-cysteine + L-glutamate → ADP + H+ + L-gamma-glutamyl-L-cysteine + phosphate  (cytoplasm)
   Genes: YJL101C

2. glutathione synthetase (r_0485), EC 6.3.2.3
   ATP + L-gamma-glutamyl-L-cysteine + L-glycine → ADP + glutathione + H+ + phosphate  (cytoplasm)
   Genes: YOL049W

3. g-glutamyltransferase (r_0457), EC 2.3.2.2, 3.4.19.13
   glutathione + L-alanine → L-cysteinylglycine + L-gamma-glutamyl-L-alanine  (cytoplasm)
   Genes: YLR299W

4. glutathione peridoxase (r_0483), EC 1.11.1.15, 1.11.1.9
   2 glutathione + hydrogen peroxide ⇌ glutathione disulfide + 2 H2O  (cytoplasm)
   Genes: YNL229C or YIR037W or YDR513W

5. glutathione oxidoreductase (r_0481), EC 1.8.1.7
   glutathione disulfide + H+ + NADPH → 2 glutathione + NADP(+)  (cytoplasm)
   Genes: (YDR513W and YPL091W) or (YDR098C and YPL091W)

6. glucose 6-phosphate dehydrogenase (r_0466), EC 1.1.1.49
   D-glucose 6-phosphate + NADP(+) → 6-O-phosphono-D-glucono-1,5-lactone + H+ + NADPH  (cytoplasm)
   Genes: YNL241C
   Evidence: PMID 2269430

7. isocitrate dehydrogenase (NADP) (r_0659), EC 1.1.1.42
   isocitrate + NADP(+) → 2-oxoglutarate + CO2 + NADPH  (cytoplasm)
   Genes: YDL066W or YDL066W
   Evidence: PMID 9175438

8. phosphogluconate dehydrogenase (r_0889), EC 1.1.1.44
   6-phospho-D-gluconate + NADP(+) → CO2 + D-ribulose 5-phosphate + NADPH  (cytoplasm)
   Genes: YGR256W
   Evidence: PMID 24626

9. glutathione oxidoreductase (r_0482), EC 1.8.1.7
   glutathione disulfide + H+ + NADPH → 2 glutathione + NADP(+)  (mitochondrion)
   Genes: YPL059W and YPL091W
   Evidence: PMID 14672937

10. isocitrate dehydrogenase (r_2131), EC 1.1.1.42
   isocitrate + NADP(+) → 2-oxoglutarate + CO2 + NADPH  (mitochondrion)
   Genes: YDL066W or YDL066W
   Evidence: PMID 1989987, 8099357

11. isocitrate dehydrogenase (NADP+), peroxisomal (r_0661), EC 1.1.1.42
   isocitrate + NADP(+) → 2-oxoglutarate + CO2 + NADPH  (peroxisome)
   Genes: YDL066W or YDL066W
   Evidence: PMID 9175438

12. ornithine decarboxylase (r_0817), EC 4.1.1.17
   H+ + ornithine → CO2 + putrescine  (cytoplasm)
   Genes: YKL184W

13. spermidine synthase (r_1001), EC 2.5.1.16
   putrescine + S-adenosylmethioninamine → 5'-S-methyl-5'-thioadenosine + H+ + spermidine  (cytoplasm)
   Genes: YPR069C

14. ribonucleotide reductase (r_0974), EC 1.17.4.1
   ADP + TRX1 → dADP + H2O + TRX1 disulphide  (cytoplasm)
   Genes: YER070W or YER070W or YJL026W

15. ribonucleotide reductase (r_0975), EC 1.17.4.1
   ADP + TRX1 → dADP + H2O + TRX1 disulphide  (nucleus)
   Genes: YER070W or YER070W or YJL026W

16. ribonucleotide reductase (r_0976), EC 1.17.4.1
   CDP + TRX1 → dCDP + H2O + TRX1 disulphide  (cytoplasm)
   Genes: YER070W or YER070W or YJL026W

17. ribonucleotide reductase (r_0977), EC 1.17.4.1
   CDP + TRX1 → dCDP + H2O + TRX1 disulphide  (nucleus)
   Genes: YER070W or YER070W or YJL026W

18. ribonucleotide reductase (r_0978), EC 1.17.4.1
   GDP + TRX1 → dGDP + H2O + TRX1 disulphide  (cytoplasm)
   Genes: YER070W or YER070W or YJL026W

19. ribonucleotide reductase (r_0979), EC 1.17.4.1
   GDP + TRX1 → dGDP + H2O + TRX1 disulphide  (nucleus)
   Genes: YER070W or YER070W or YJL026W